Pentose phosphate pathway in Mycobacterium tuberculosis H37Rv
Subsystem of AGORA2 Mycobacterium tuberculosis H37Rv, a genome-scale metabolic model of Mycobacterium tuberculosis H37Rv, version 2.01. It holds 16 reactions and 14 genes.
Reactions are grouped by the subsystem they have in other AGORA2 strains.

reaction | equation | compartment | EC | gene rule | PMID
Deoxyribokinase | ATP + 2-deoxy-D-ribose -> 2-deoxy-D-ribose 5-phosphate(2-) + ADP + H+ | cytoplasm | 2.7.1.15 | Mycobacterium_tuberculosis_H37Rv.RAST.CDS.2687 | -
2-Deoxy-D-ribose-5-phosphate acetaldehyde-lyase | 2-deoxy-D-ribose 5-phosphate(2-) <-> Acetaldehyde + Glyceraldehyde 3-phosphate | cytoplasm | 4.1.2.4 | Mycobacterium_tuberculosis_H37Rv.RAST.CDS.519 | -
Transaldolase | Glyceraldehyde 3-phosphate + Sedoheptulose 7-phosphate <-> D-Erythrose 4-phosphate + D-Fructose 6-phosphate | cytoplasm | 2.2.1.2 | Mycobacterium_tuberculosis_H37Rv.RAST.CDS.1589 | -
Sedoheptulose 1,7-bisphosphate D-glyceraldehyde-3-phosphate-lyase | Sedoheptulose 1,7-bisphosphate <-> Dihydroxyacetone phosphate + D-Erythrose 4-phosphate | cytoplasm | 4.1.2.13 | Mycobacterium_tuberculosis_H37Rv.RAST.CDS.396 | -
Transketolase | D-Erythrose 4-phosphate + D-xylulose 5-phosphate(2-) <-> D-Fructose 6-phosphate + Glyceraldehyde 3-phosphate | cytoplasm | 2.2.1.1 | Mycobacterium_tuberculosis_H37Rv.RAST.CDS.1590 | -
Transketolase | alpha-D-Ribose 5-phosphate + D-xylulose 5-phosphate(2-) <-> Glyceraldehyde 3-phosphate + Sedoheptulose 7-phosphate | cytoplasm | 2.2.1.1 | Mycobacterium_tuberculosis_H37Rv.RAST.CDS.1590 | -
ATPSedoheptulose 7-phosphate 1-phosphotransferase | ATP + Sedoheptulose 7-phosphate -> ADP + H+ + Sedoheptulose 1,7-bisphosphate | cytoplasm | 2.7.1.11 | Mycobacterium_tuberculosis_H37Rv.RAST.CDS.3303 | -
beta-D-Glucose-6-phosphateNADP+ 1-oxoreductase | beta-D-glucose 6-phosphate + NADP+ <-> 6-phospho-D-glucono-1,5-lactone + H+ + NADPH | cytoplasm | 1.1.1.49 | Mycobacterium_tuberculosis_H37Rv.RAST.CDS.1588 or Mycobacterium_tuberculosis_H37Rv.RAST.CDS.1232 | -
Glucose 6-Phosphate Dehydrogenase | D-Glucose 6-phosphate + NADP+ <-> 6-phospho-D-glucono-1,5-lactone + H+ + NADPH | cytoplasm | 1.1.1.363, 1.1.1.49 | Mycobacterium_tuberculosis_H37Rv.RAST.CDS.1232 or Mycobacterium_tuberculosis_H37Rv.RAST.CDS.1588 | -
6-Phosphogluconolactonase | 6-phospho-D-glucono-1,5-lactone + H2O -> 6-Phospho-D-gluconate + H+ | cytoplasm | 3.1.1.31 | Mycobacterium_tuberculosis_H37Rv.RAST.CDS.1586 | -
Phosphogluconate Dehydrogenase | 6-Phospho-D-gluconate + NADP+ -> CO2 + NADPH + D-ribulose 5-phosphate(2-) | cytoplasm | 1.1.1.351, 1.1.1.44 | Mycobacterium_tuberculosis_H37Rv.RAST.CDS.2021 or Mycobacterium_tuberculosis_H37Rv.RAST.CDS.1233 | -
Ribulose 5-Phosphate 3-Epimerase | D-ribulose 5-phosphate(2-) <-> D-xylulose 5-phosphate(2-) | cytoplasm | 5.1.3.1 | Mycobacterium_tuberculosis_H37Rv.RAST.CDS.1545 | -
Ribose-5-Phosphate Isomerase | alpha-D-Ribose 5-phosphate <-> D-ribulose 5-phosphate(2-) | cytoplasm | 5.3.1.6 | Mycobacterium_tuberculosis_H37Rv.RAST.CDS.2717 | -
phosphogluconate dehydrogenase, NAD-dependent | 6-Phospho-D-gluconate + NAD+ -> CO2 + NADH + D-ribulose 5-phosphate(2-) | cytoplasm | - | Mycobacterium_tuberculosis_H37Rv.RAST.CDS.1233 or Mycobacterium_tuberculosis_H37Rv.RAST.CDS.2021 | -
Ribokinase | ATP + D-ribose -> ADP + H+ + alpha-D-Ribose 5-phosphate | cytoplasm | 2.7.1.15 | Mycobacterium_tuberculosis_H37Rv.RAST.CDS.2687 | -
Phosphoribosylpyrophosphate Synthetase | ATP + alpha-D-Ribose 5-phosphate <-> AMP + H+ + 5-Phospho-alpha-D-ribose 1-diphosphate | cytoplasm | 2.7.6.1 | Mycobacterium_tuberculosis_H37Rv.RAST.CDS.1112 | -